Fatty acid elongation in Leeuwenhoekiella blandensis MED217
Subsystem of Flavobacterium_sp._MED217_SEED_model (yw595/SEED), a genome-scale metabolic model of Leeuwenhoekiella blandensis MED217. It holds 18 reactions and 4 genes.
The model file names no subsystems; reactions are grouped by the subsystem or pathway that their identifiers have in BiGG, VMH, KEGG or MetaCyc, so a group may be only a fragment of its pathway.

reaction | equation | compartment | EC | gene rule | PMID
rxn03250: (S)-Hydroxyhexanoyl-CoA hydro-lyase | (S)-Hydroxyhexanoyl-CoA <=> H2O + (2E)-Hexenoyl-CoA | cytosol | 4.2.1.17 | peg.1254 | -
rxn02804: myristoyl-CoA:acetylCoA C-myristoyltransferase | Acetyl-CoA + Myristoyl-CoA <=> CoA + 3-Oxopalmitoyl-CoA | cytosol | 2.3.1.16 | (peg.2775) or (peg.2530) | -
rxn03239: (S)-3-Hydroxyhexadecanoyl-CoA:NAD+ oxidoreductase | NAD + (S)-3-Hydroxyhexadecanoyl-CoA <=> NADH + H+ + 3-Oxopalmitoyl-CoA | cytosol | 1.1.1.35 | peg.2777 | -
rxn03245: (S)-Hydroxydecanoyl-CoA hydro-lyase | (S)-Hydroxydecanoyl-CoA <=> H2O + (2E)-Decenoyl-CoA | cytosol | 4.2.1.17 | peg.1254 | -
rxn03248: Hexanoyl-CoA:acetyl-CoA C-acyltransferase | Acetyl-CoA + Hexanoyl-CoA <=> CoA + 3-Oxooctanoyl-CoA | cytosol | 2.3.1.16 | (peg.2775) or (peg.2530) | -
rxn03246: (S)-Hydroxyoctanoyl-CoA:NAD+ oxidoreductase | NAD + (S)-Hydroxyoctanoyl-CoA <=> NADH + H+ + 3-Oxooctanoyl-CoA | cytosol | 1.1.1.35 | peg.2777 | -
rxn03241: (S)-3-Hydroxytetradecanoyl-CoA hydro-lyase | (S)-3-Hydroxytetradecanoyl-CoA <=> H2O + (2E)-Tetradecenoyl-CoA | cytosol | 4.2.1.17 | peg.1254 | -
rxn00874: Acetyl-CoA:acetyl-CoA C-acetyltransferase | Acetyl-CoA + Butyryl-CoA <=> CoA + 3-Oxohexanoyl-CoA | cytosol | 2.3.1.9 | (peg.2775) or (peg.2530) or (peg.2775) or (peg.2530) | -
rxn03249: (S)-Hydroxyhexanoyl-CoA:NAD+ oxidoreductase | NAD + (S)-Hydroxyhexanoyl-CoA <=> NADH + H+ + 3-Oxohexanoyl-CoA | cytosol | 1.1.1.35 | peg.2777 | -
rxn03240: (S)-3-Hydroxyhexadecanoyl-CoA hydro-lyase | (S)-3-Hydroxyhexadecanoyl-CoA <=> H2O + (2E)-Hexadecenoyl-CoA | cytosol | 4.2.1.17 | peg.1254 | -
rxn03243: Decanoyl-CoA:acetyl-CoA C-acyltransferase | Acetyl-CoA + Decanoyl-CoA <=> CoA + 3-Oxododecanoyl-CoA | cytosol | 2.3.1.16 | (peg.2775) or (peg.2530) | -
rxn03242: (S)-3-Hydroxydodecanoyl-CoA:NAD+ oxidoreductase | NAD + (S)-3-Hydroxydodecanoyl-CoA <=> NADH + H+ + 3-Oxododecanoyl-CoA | cytosol | 1.1.1.35 | peg.2777 | -
rxn06510: Lauroyl-CoA:acetyl-CoA C-acyltransferase | Acetyl-CoA + Lauroyl-CoA <=> CoA + 3-Oxotetradecanoyl-CoA | cytosol | 2.3.1.16 | (peg.2775) or (peg.2530) | -
rxn06777: (S)-3-Hydroxytetradecanoyl-CoA:NAD+ oxidoreductase | NAD + (S)-3-Hydroxytetradecanoyl-CoA <=> NADH + H+ + 3-Oxotetradecanoyl-CoA | cytosol | 1.1.1.35 | peg.2777 | -
rxn02911: (S)-3-Hydroxydodecanoyl-CoA hydro-lyase | (S)-3-Hydroxydodecanoyl-CoA <=> H2O + (2E)-Dodecenoyl-CoA | cytosol | 4.2.1.17 | peg.1254 | -
rxn03247: (S)-Hydroxyoctanoyl-CoA hydro-lyase | (S)-Hydroxyoctanoyl-CoA <=> H2O + (2E)-Octenoyl-CoA | cytosol | 4.2.1.17 | peg.1254 | -
rxn03244: (S)-Hydroxydecanoyl-CoA:NAD+ oxidoreductase | NAD + (S)-Hydroxydecanoyl-CoA <=> NADH + H+ + 3-Oxodecanoyl-CoA | cytosol | 1.1.1.35 | peg.2777 | -
rxn02680: Octanoyl-CoA:acetyl-CoA C-acyltransferase | Acetyl-CoA + Octanoyl-CoA <=> CoA + 3-Oxodecanoyl-CoA | cytosol | 2.3.1.16 | (peg.2775) or (peg.2530) | -